Vitamin B6 metabolism in an organism or community that the file does not name
Subsystem of Ochrobactrum_A_rhizosphaerae_MAG_01_testmultiplegenomes (TheMEMOLab/SalmonMicrobialGenomeAtlas_SMGA), a genome-scale metabolic model of an organism or community that the file does not name. It holds 7 reactions and 5 genes.
The model file names no subsystems; reactions are grouped by the subsystem or pathway that their identifiers have in BiGG, VMH, KEGG or MetaCyc, so a group may be only a fragment of its pathway.

reaction | equation | compartment | EC | gene rule | PMID
R_rxn01396: ATP pyridoxine 5 phosphotransferase | ATP + Pyridoxine => H+ + ADP + Pyridoxine 5'-phosphate | cytosol | 2.7.1.-, 2.7.1.35 | Ochrobactrum_A_rhizosphaerae_MAG_01__testmultiplegenomes.RAST.CDS.2388 | -
R_rxn01807: ATP pyridoxal 5 phosphotransferase | ATP + Pyridoxamine => H+ + ADP + Pyridoxamine 5'-phosphate | cytosol | 2.7.1.35 | Ochrobactrum_A_rhizosphaerae_MAG_01__testmultiplegenomes.RAST.CDS.2388 | -
R_rxn03445: O Phospho 4 hydroxy L threonine 2 oxoglutarate aminotransferase | 2-Oxoglutarate + O-Phospho-4-hydroxy-L-threonine <=> L-Glutamate + 2-Oxo-3-hydroxy-4-phosphobutanoate | cytosol | 2.6.1.52 | Ochrobactrum_A_rhizosphaerae_MAG_01__testmultiplegenomes.RAST.CDS.2594 | -
R_rxn03951: NAD dependent threonine 4 phosphate dehydrogenase | Nicotinamide adenine dinucleotide + O-Phospho-4-hydroxy-L-threonine <=> H+ + Nicotinamide adenine dinucleotide - reduced + amopbut_L | cytosol | 1.1.1.262 | Ochrobactrum_A_rhizosphaerae_MAG_01__testmultiplegenomes.RAST.CDS.3059 | -
R_rxn04070: pyridoxine 5 phosphate synthase | 1-deoxy-D-xylulose 5-phosphate + 3a2opp => 2 H2O + H+ + Phosphate + Pyridoxine 5'-phosphate | cytosol | 2.6.99.2 | Ochrobactrum_A_rhizosphaerae_MAG_01__testmultiplegenomes.RAST.CDS.3587 | -
R_rxn00123: pyridoxal 5 phosphate phosphohydrolase | H2O + Pyridoxal 5'-phosphate => Phosphate + Pyridoxal | cytosol | 3.1.3.74 | Ochrobactrum_A_rhizosphaerae_MAG_01__testmultiplegenomes.RAST.CDS.185 | -
R_rxn00124: ATP pyridoxal 5 phosphotransferase | ATP + Pyridoxal => H+ + ADP + Pyridoxal 5'-phosphate | cytosol | 2.7.1.35 | Ochrobactrum_A_rhizosphaerae_MAG_01__testmultiplegenomes.RAST.CDS.2388 | -

Genes: Ochrobactrum_A_rhizosphaerae_MAG_01__testmultiplegenomes.RAST.CDS.185, Ochrobactrum_A_rhizosphaerae_MAG_01__testmultiplegenomes.RAST.CDS.2388, Ochrobactrum_A_rhizosphaerae_MAG_01__testmultiplegenomes.RAST.CDS.2594, Ochrobactrum_A_rhizosphaerae_MAG_01__testmultiplegenomes.RAST.CDS.3059, Ochrobactrum_A_rhizosphaerae_MAG_01__testmultiplegenomes.RAST.CDS.3587